A KEGG organism pathway
Organism: Citrobacter sp. FDAARGOS_156 (Prokaryotes > Bacteria > Enterobacteria > Citrobacter)
Genes are placed on KEGG's reference pathway by orthology. The organism may not use every step.

Reaction sequence 1
1. L-Arginine => N2-Succinyl-L-arginine. Succinyl-CoA + L-Arginine <=> CoA + N2-Succinyl-L-arginine (R00832, EC 2.3.1.109). Catalysed by arginine N-succinyltransferase: AL515_10730.
2. N2-Succinyl-L-arginine => N2-Succinyl-L-ornithine. N2-Succinyl-L-arginine + 2 H2O <=> N2-Succinyl-L-ornithine + CO2 + 2 Ammonia (R04189, EC 3.5.3.23). Catalysed by succinylarginine dihydrolase: astB (AL515_10740).
3. N2-Succinyl-L-ornithine => N-Succinyl-L-glutamate 5-semialdehyde. N2-Succinyl-L-ornithine + 2-Oxoglutarate <=> N-Succinyl-L-glutamate 5-semialdehyde + L-Glutamate (R04217, EC 2.6.1.81). Catalysed by succinylornithine aminotransferase: AL515_10725.
4. N-Succinyl-L-glutamate 5-semialdehyde => N-Succinyl-L-glutamate. N-Succinyl-L-glutamate 5-semialdehyde + NAD+ + H2O <=> N-Succinyl-L-glutamate + NADH + H+ (R05049, EC 1.2.1.71). Catalysed by succinylglutamic semialdehyde dehydrogenase: astD (AL515_10735).
5. N-Succinyl-L-glutamate => L-Glutamate. N-Succinyl-L-glutamate + H2O <=> L-Glutamate + Succinate (R00411, EC 3.5.1.96). Catalysed by succinylglutamate desuccinylase: astE (AL515_10745).

Reaction sequence 2
1. L-Glutamate => L-Glutamyl 5-phosphate. ATP + L-Glutamate <=> ADP + L-Glutamyl 5-phosphate (R00239, EC 2.7.2.11). Catalysed by glutamate 5-kinase: AL515_06135.
2. L-Glutamyl 5-phosphate => L-Glutamate 5-semialdehyde. L-Glutamate 5-semialdehyde + Orthophosphate + NADP+ <=> L-Glutamyl 5-phosphate + NADPH + H+ (R03313, EC 1.2.1.41). Catalysed by glutamate-5-semialdehyde dehydrogenase: proA (AL515_06140).
3. L-Glutamate 5-semialdehyde <=> (S)-1-Pyrroline-5-carboxylate. L-Glutamate 5-semialdehyde <=> (S)-1-Pyrroline-5-carboxylate + H2O (R03314). Non-enzymatic.
4. (S)-1-Pyrroline-5-carboxylate <=> L-Proline. L-Proline + NADP+ <=> (S)-1-Pyrroline-5-carboxylate + NADPH + H+ (R01251, EC 1.5.1.2). Catalysed by pyrroline-5-carboxylate reductase: AL515_06605.

Reaction sequence 3
1. L-Arginine => L-Ornithine. L-Arginine + H2O <=> L-Ornithine + Urea (R00551, EC 3.5.3.1). Catalysed by arginase: AL515_13000.
2. L-Ornithine => Putrescine. L-Ornithine <=> Putrescine + CO2 (R00670, EC 4.1.1.17). Catalysed by ornithine decarboxylase: AL515_19375.

Reaction sequence 4
1. L-Proline => (S)-1-Pyrroline-5-carboxylate. L-Proline + Quinone <=> (S)-1-Pyrroline-5-carboxylate + Hydroquinone (R01253, EC 1.5.5.2). Catalysed by RHH-type transcriptional regulator, proline utilization regulon repressor / proline dehydrogenase / delta 1-pyrroline-5-carboxylate dehydrogenase: putA (AL515_09460).
2. (S)-1-Pyrroline-5-carboxylate <=> L-Glutamate 5-semialdehyde. L-Glutamate 5-semialdehyde <=> (S)-1-Pyrroline-5-carboxylate + H2O (R03314). Non-enzymatic.
3. L-Glutamate 5-semialdehyde => L-Glutamate. L-Glutamate 5-semialdehyde + NADP+ + H2O <=> L-Glutamate + NADPH + H+ (R13148, EC 1.2.1.88). Catalysed by RHH-type transcriptional regulator, proline utilization regulon repressor / proline dehydrogenase / delta 1-pyrroline-5-carboxylate dehydrogenase: putA.

Reaction sequence 5 (genes listed for only part of it)
1. L-Arginine => Agmatine. L-Arginine <=> Agmatine + CO2 (R00566, EC 4.1.1.19). Catalysed by arginine decarboxylase: AL515_03355; arginine decarboxylase: AL515_19245.
2. Agmatine => Putrescine. Agmatine + H2O <=> Putrescine + Urea (R01157, EC 3.5.3.11). Catalysed by agmatinase: speB (AL515_19235).
3. New starting compound: S-Adenosyl-L-methionine => S-Adenosylmethioninamine. Reaction R00178. No gene is listed for this step.
4. S-Adenosylmethioninamine + Putrescine => Spermidine. Reaction R01920. No gene is listed for this step.

Further reactions
- (S)-1-Pyrroline-5-carboxylate <=> L-Proline. L-Proline + NAD+ <=> (S)-1-Pyrroline-5-carboxylate + NADH + H+ (R01248, EC 1.5.1.2). Catalysed by pyrroline-5-carboxylate reductase: AL515_06605.
- Agmatine => N-Carbamoylputrescine. Agmatine + H2O <=> N-Carbamoylputrescine + Ammonia (R01416, EC 3.5.3.12). Catalysed by agmatine deiminase: AL515_06235.
- 4-Aminobutyraldehyde => 4-Aminobutanoate. 4-Aminobutyraldehyde + NAD+ + H2O <=> 4-Aminobutanoate + NADH + H+ (R02549, EC 1.2.1.19). Catalysed by aminobutyraldehyde dehydrogenase: patD (AL515_12480).
- Putrescine => N-Acetylputrescine. Acetyl-CoA + Putrescine <=> CoA + N-Acetylputrescine (R01154, EC 2.3.1.57). Catalysed by diamine N-acetyltransferase: AL515_11890.
- Putrescine => 4-Aminobutyraldehyde. Putrescine + 2-Oxoglutarate <=> 4-Aminobutyraldehyde + L-Glutamate (R01155, EC 2.6.1.82). Catalysed by putrescine aminotransferase: ygjG (AL515_20310).
- Spermidine => 4-Aminobutyraldehyde. Spermidine + Oxygen + H2O <=> 1,3-Diaminopropane + 4-Aminobutyraldehyde + Hydrogen peroxide (R01914, EC 1.5.99.6). Catalysed by spermidine dehydrogenase: AL515_11225.
- Spermidine => 4-Aminobutyraldehyde. Spermidine + Acceptor + H2O <=> 1,3-Diaminopropane + 4-Aminobutyraldehyde + Reduced acceptor (R01915, EC 1.5.99.6). Catalysed by spermidine dehydrogenase: AL515_11225.
- Creatinine => N-Methylhydantoin. Creatinine + H2O <=> N-Methylhydantoin + Ammonia (R02922, EC 3.5.4.21). Catalysed by cytosine/creatinine deaminase: AL515_20905.
- L-Glutamate 5-semialdehyde => L-Glutamate. L-Glutamate 5-semialdehyde + NAD+ + H2O <=> L-Glutamate + NADH + H+ (R00245, EC 1.2.1.88). Catalysed by RHH-type transcriptional regulator, proline utilization regulon repressor / proline dehydrogenase / delta 1-pyrroline-5-carboxylate dehydrogenase: putA.
- (S)-1-Pyrroline-5-carboxylate => L-Glutamate. (S)-1-Pyrroline-5-carboxylate + NAD+ + 2 H2O <=> L-Glutamate + NADH + H+ (R00707, EC 1.2.1.88). Catalysed by RHH-type transcriptional regulator, proline utilization regulon repressor / proline dehydrogenase / delta 1-pyrroline-5-carboxylate dehydrogenase: putA.
- L-1-Pyrroline-3-hydroxy-5-carboxylate => Hydroxyproline. Hydroxyproline + NAD+ <=> L-1-Pyrroline-3-hydroxy-5-carboxylate + NADH + H+ (R03291, EC 1.5.1.2). Catalysed by pyrroline-5-carboxylate reductase: AL515_06605.
- L-1-Pyrroline-3-hydroxy-5-carboxylate => Hydroxyproline. Hydroxyproline + NADP+ <=> L-1-Pyrroline-3-hydroxy-5-carboxylate + NADPH + H+ (R03293, EC 1.5.1.2). Catalysed by pyrroline-5-carboxylate reductase: AL515_06605.
- L-4-Hydroxyglutamate semialdehyde => L-erythro-4-Hydroxyglutamate. L-erythro-4-Hydroxyglutamate + NADH + H+ <=> L-4-Hydroxyglutamate semialdehyde + NAD+ + H2O (R05051, EC 1.2.1.88). Catalysed by RHH-type transcriptional regulator, proline utilization regulon repressor / proline dehydrogenase / delta 1-pyrroline-5-carboxylate dehydrogenase: putA.
- L-erythro-4-Hydroxyglutamate => (4R)-4-Hydroxy-2-oxoglutarate. L-erythro-4-Hydroxyglutamate + 2-Oxoglutarate <=> (4R)-4-Hydroxy-2-oxoglutarate + L-Glutamate (R05052, EC 2.6.1.1). Catalysed by aspartate aminotransferase: AL515_09140.
- L-1-Pyrroline-3-hydroxy-5-carboxylate => L-erythro-4-Hydroxyglutamate. L-1-Pyrroline-3-hydroxy-5-carboxylate + NAD+ + 2 H2O <=> L-erythro-4-Hydroxyglutamate + NADH + H+ (R04444, EC 1.2.1.88). Catalysed by RHH-type transcriptional regulator, proline utilization regulon repressor / proline dehydrogenase / delta 1-pyrroline-5-carboxylate dehydrogenase: putA.
- L-1-Pyrroline-3-hydroxy-5-carboxylate => L-erythro-4-Hydroxyglutamate. L-1-Pyrroline-3-hydroxy-5-carboxylate + NADP+ + 2 H2O <=> L-erythro-4-Hydroxyglutamate + NADPH + H+ (R04445, EC 1.2.1.88). Catalysed by RHH-type transcriptional regulator, proline utilization regulon repressor / proline dehydrogenase / delta 1-pyrroline-5-carboxylate dehydrogenase: putA.

Compounds on the reference map, across all species
Peptide; S-Adenosyl-L-methionine; Pyruvate; L-Glutamate; Glyoxylate; L-Arginine; L-Ornithine; Urea; Putrescine; L-Proline; Agmatine; Sarcosine; p-Coumaroyl-CoA; Creatine; Spermidine; 4-Aminobutanoate; Feruloyl-CoA; 5-Aminopentanoate; N-Carbamoylputrescine; L-Aspartate 4-semialdehyde; Nitric oxide; 4-Aminobutyraldehyde; Guanidinoacetate; Spermine; D-Proline; Creatinine; Homocarnosine; 1,3-Diaminopropane; 4-Guanidinobutanoate; N-Carbamoylsarcosine; 5-Amino-2-oxopentanoic acid; S-Adenosylmethioninamine; Hydroxyproline; L-Glutamate 5-semialdehyde; N-Acetyl-L-glutamate 5-semialdehyde; Nopaline; Phosphocreatine; N-Methylhydantoin; 4-Guanidinobutanal; N-Acetylputrescine; 4-Acetamidobutanoate; 4-Guanidinobutanamide; Phosphoguanidinoacetate; L-Glutamyl 5-phosphate; N2-Succinyl-L-arginine; Norspermidine; N2-Succinyl-L-ornithine; 1-Pyrroline-2-carboxylate; 5-Guanidino-2-oxopentanoate; (S)-1-Pyrroline-5-carboxylate; Octopine; L-1-Pyrroline-3-hydroxy-5-carboxylate; trans-3-Hydroxy-L-proline; N-Succinyl-L-glutamate; N-Succinyl-L-glutamate 5-semialdehyde; N(omega)-Hydroxyarginine; N4-Acetylaminobutanal; L-4-Hydroxyglutamate semialdehyde; L-Arginine phosphate; (4R)-4-Hydroxy-2-oxoglutarate; L-erythro-4-Hydroxyglutamate; Feruloylputrescine; gamma-L-Glutamylputrescine; gamma-Glutamyl-gamma-aminobutyraldehyde; 4-(L-gamma-Glutamylamino)butanoate; Carboxyspermidine; Carboxynorspermidine; p-Coumaroylputrescine; cis-3-Hydroxy-L-proline

The pathway described above: Arginine and proline metabolism - Citrobacter sp. FDAARGOS_156
KEGG pathway cif00330
Class: Metabolism > Amino acid metabolism

Modules complete in this genome
- Polyamine biosynthesis, arginine => ornithine => putrescine (M00134)
- Proline biosynthesis, glutamate => proline (M00015)
- Arginine succinyltransferase pathway, arginine => glutamate (M00879)
- Proline degradation, proline => glutamate (M00970)

Related pathways
- Citrate cycle (TCA cycle); Arginine biosynthesis; Alanine, aspartate and glutamate metabolism; Glycine, serine and threonine metabolism; Cysteine and methionine metabolism; Lysine degradation; beta-Alanine metabolism; D-Amino acid metabolism; Glutathione metabolism; Glyoxylate and dicarboxylate metabolism; Butanoate metabolism; Pantothenate and CoA biosynthesis
